One subsystem of YT_bin_39_pep (JianfengLiu1/Biohydrogen_GEMs_iMeta), a genome-scale metabolic model of an organism or community that the file does not name: 5 reactions.
The model file names no subsystems; reactions are grouped by the subsystem or pathway that their identifiers have in BiGG, VMH, KEGG or MetaCyc, so a group may be only a fragment of its pathway.

1. Arsenate transporter (extracellular to periplasm)
   Arsenate [extracellular space] ⇌ Arsenate [periplasm]

2. Co transport via diffusion (extracellular to periplasm)
   Carbon monoxide [extracellular space] ⇌ Carbon monoxide [periplasm]
   Genes: none (spontaneous)

3. Fatty acid (dodecanoate) transport via facilitated irreversible diffusion (extracellular to periplasm)
   Dodecanoate (n-C12:0) [extracellular space] → Dodecanoate (n-C12:0) [periplasm]

4. Oxalate:Formate antiporter (extracellular to periplasm)
   Oxalate [extracellular space] ⇌ Oxalate [periplasm]

5. R 3 Hydroxy acid transport diffusion C141  extracellularperiplasm
   3 hydroxy cis myristol 7 en [periplasm] ⇌ 3 hydroxy cis myristol 7 en [extracellular space]

Subsystem: Transport, Outer Membrane